Lipopolysaccharide Biosynthesis / Recycling in Paracoccus yeei FDAARGOS 252
Subsystem of EMBL GEMs Paracoccus yeei FDAARGOS 252, a genome-scale metabolic model of Paracoccus yeei FDAARGOS 252. It holds 11 reactions and 9 genes.
The model file names no subsystems; reactions are grouped by the subsystem or pathway that their identifiers have in BiGG, VMH, KEGG or MetaCyc, so a group may be only a fragment of its pathway.

1. 3-deoxy -D-manno-octulosonic -acid 8-phosphate synthase, EC 2.5.1.55
   D-Arabinose 5-phosphate + H2O + Phosphoenolpyruvate → 3-Deoxy-D-manno-octulosonate 8-phosphate + Phosphate  (cytosol)
   Genes: kdsA

2. 3-deoxy-manno-octulosonate-8-phosphatase, EC 3.1.3.45
   H2O + 3-Deoxy-D-manno-octulosonate 8-phosphate → 3-Deoxy-D-manno-2-octulosonate + Phosphate  (cytosol)

3. 3-deoxy-manno-octulosonate cytidylyltransferase, EC 2.7.7.38
   CTP + 3-Deoxy-D-manno-2-octulosonate → CMP-3-deoxy-D-manno-octulosonate + Diphosphate  (cytosol)
   Genes: E2975_RS11935

4. 3-deoxy-D-manno-octulosonic acid transferase, EC 2.4.99.12
   CMP-3-deoxy-D-manno-octulosonate + 2,3,2'3'-Tetrakis(beta-hydroxymyristoyl)-D-glucosaminyl-1,6-beta-D-glucosamine 1,4'-bisphosphate → CMP + H+ + KDO-lipid IV(A)  (cytosol)
   Genes: WP_080622798.1

5. 3-deoxy-D-manno-octulosonic acid transferase, EC 2.4.99.13
   CMP-3-deoxy-D-manno-octulosonate + KDO-lipid IV(A) → CMP + H+ + KDO(2)-lipid IV(A)  (cytosol)
   Genes: WP_080622798.1

6. UDP-N-acetylglucosamine acyltransferase, EC 2.3.1.129
   (R)-3-Hydroxytetradecanoyl-[acyl-carrier protein] + UDP-N-acetyl-D-glucosamine ⇌ Acyl carrier protein + UDP-3-O-(3-hydroxytetradecanoyl)-N-acetylglucosamine  (cytosol)
   Genes: WP_080621753.1 or (E2975_RS16760 and WP_080621753.1)

7. UDP-3-O-acetylglucosamine deacetylase, EC 3.5.1.108
   H2O + UDP-3-O-(3-hydroxytetradecanoyl)-N-acetylglucosamine → Acetate + UDP-3-O-(3-hydroxytetradecanoyl)-D-glucosamine  (cytosol)
   Genes: lpxC

8. UDP-3-O-(3-hydroxymyristoyl)glucosamine acyltransferase, EC 2.3.1.191
   (R)-3-Hydroxytetradecanoyl-[acyl-carrier protein] + UDP-3-O-(3-hydroxytetradecanoyl)-D-glucosamine → Acyl carrier protein + H+ + UDP-2,3-bis(3-hydroxytetradecanoyl)glucosamine  (cytosol)
   Genes: WP_080622503.1

9. Lipid A disaccaride synthase, EC 2.4.1.182
   2,3-Bis(3-hydroxytetradecanoyl)-beta-D-glucosaminyl 1-phosphate + UDP-2,3-bis(3-hydroxytetradecanoyl)glucosamine → H+ + Lipid A Disaccharide + UDP  (cytosol)
   Genes: WP_080621754.1

10. Tetraacyldisaccharide 4'kinase, EC 2.7.1.130
   ATP + Lipid A Disaccharide → ADP + H+ + 2,3,2'3'-Tetrakis(beta-hydroxymyristoyl)-D-glucosaminyl-1,6-beta-D-glucosamine 1,4'-bisphosphate  (cytosol)
   Genes: WP_080621008.1

11. UDP-sugar hydrolase, EC 3.6.1.54
   H2O + UDP-2,3-bis(3-hydroxytetradecanoyl)glucosamine → 2 H+ + 2,3-Bis(3-hydroxytetradecanoyl)-beta-D-glucosaminyl 1-phosphate + UMP  (cytosol)